KBase model GCF_000803645.1: Cysteine and methionine metabolism
Organism: Sphingopyxis fribergensis
20 reactions and 24 genes.
The model file names no subsystems; reactions are grouped by the subsystem or pathway that their identifiers have in BiGG, VMH, KEGG or MetaCyc, so a group may be only a fragment of its pathway.

1. acetyl-CoA:L-serine O-acetyltransferase, EC 2.3.1.30
   Acetyl-CoA + L-Serine → CoA + O-Acetyl-L-serine  (cytosol)
   Genes: SKP52_RS15795 and SKP52_RS07080

2. O3-acetyl-L-serine:hydrogen-sulfide 2-amino-2-carboxyethyltransferase, EC 2.5.1.47, 2.5.1.65
   H2S + O-Acetyl-L-serine → Acetate + L-Cysteine  (cytosol)
   Genes: SKP52_RS14700 and SKP52_RS10050

3. O-Acetyl-L-homoserine succinate-lyase (adding cysteine), EC 2.5.1.48
   L-Cysteine + O-Acetyl-L-homoserine ⇌ Acetate + H+ + Cystathionine  (cytosol)
   Genes: SKP52_RS04465

4. L-Cysteine hydrogen-sulfide-lyase (deaminating; pyruvate-forming), EC 4.1.99.1, 4.4.1.1, 4.4.1.28
   H2O + L-Cysteine → NH3 + Pyruvate + H+ + H2S  (cytosol)
   Genes: SKP52_RS22695 and SKP52_RS00570

5. O4-succinyl-L-homoserine:hydrogen sulfide S-(3-amino-3-carboxypropyl)transferase, EC 2.5.1.-, 2.5.1.48
   H2S + O-Succinyl-L-homoserine → Succinate + Homocysteine  (cytosol)
   Genes: SKP52_RS09630 and SKP52_RS00495

6. S-Adenosyl-L-methionine:L-homocysteine S-methyltransferase, EC 2.1.1.10
   S-Adenosyl-L-methionine + Homocysteine ⇌ S-Adenosyl-homocysteine + L-Methionine + H+  (cytosol)
   Genes: SKP52_RS16320

7. S-Adenosyl-L-homocysteine homocysteinylribohydrolase, EC 3.2.2.9
   H2O + S-Adenosyl-homocysteine ⇌ Adenine + S-Ribosylhomocysteine  (cytosol)
   Genes: SKP52_RS18455

8. Methylthioadenosine methylthioribohydrolase, EC 3.2.2.16, 3.2.2.9
   H2O + 5-Methylthioadenosine ⇌ Adenine + 5-Methylthio-D-ribose  (cytosol)
   Genes: SKP52_RS18455

9. ATP:S5-methyl-5-thio-D-ribose 1-phosphotransferase, EC 2.7.1.100
   ATP + 5-Methylthio-D-ribose ⇌ ADP + H+ + methylthioribose-1-phosphate  (cytosol)
   Genes: SKP52_RS05945

10. S-Adenosyl-L-homocysteine hydrolase, EC 3.3.1.1
   H2O + S-Adenosyl-homocysteine ⇌ Homocysteine + Adenosine  (cytosol)
   Genes: SKP52_RS17745

11. 5-Methyltetrahydropteroyltri-L-glutamate:L-homocysteine S-methyltransferase, EC 2.1.1.14
   Homocysteine + 5-Methyltetrahydropteroyltri-L-glutamate ⇌ L-Methionine + Tetrahydropteroyltri-L-glutamate  (cytosol)
   Genes: SKP52_RS12060 and SKP52_RS05965

12. ATP:L-methionine S-adenosyltransferase, EC 2.5.1.6
   H2O + ATP + L-Methionine → Phosphate + PPi + S-Adenosyl-L-methionine + H+  (cytosol)
   Genes: SKP52_RS02205

13. S-adenosyl-L-methionine carboxy-lyase [(5-deoxy-5-adenosyl)(3-aminopropyl)methylsulfonium-forming], EC 4.1.1.50
   S-Adenosyl-L-methionine + H+ → CO2 + S-Adenosylmethioninamine  (cytosol)

14. S-Adenosylmethioninamine:putrescine 3-aminopropyltransferase, EC 2.5.1.16
   Putrescine + S-Adenosylmethioninamine → H+ + 5-Methylthioadenosine + Spermidine  (cytosol)
   Genes: SKP52_RS15055

15. L-methionine:oxidized-thioredoxin S-oxidoreductase, EC 1.8.4.13, 1.8.4.14
   H2O + L-Methionine + trdox ⇌ L-Methionine S-oxide + trdrd  (cytosol)
   Genes: SKP52_RS17540 and SKP52_RS03120 and SKP52_RS04120

16. O-acetyl-L-homoserine acetate-lyase (L-homocysteine forming)
   H2S2O3 + O-Acetyl-L-homoserine + trdrd → Acetate + H+ + Sulfite + Homocysteine + trdox  (cytosol)
   Genes: SKP52_RS09630 and SKP52_RS00495

17. 5-Methyltetrahydrofolate:L-homocysteine S-methyltransferase, EC 2.1.1.13
   Homocysteine + 5-Methyltetrahydrofolate ⇌ L-Methionine + Tetrahydrofolate  (cytosol)
   Genes: SKP52_RS03680 and SKP52_RS03675

18. O-acetyl-L-homoserine:hydrogen sulfide S-(3-amino-3-carboxypropyl)transferase, EC 2.5.1.49, 4.2.99.10
   H2S + O-Acetyl-L-homoserine → Acetate + Homocysteine  (cytosol)
   Genes: SKP52_RS09630 and SKP52_RS00495

19. O-Succinyl-L-homoserine succinate-lyase (deaminating; 2-oxobutanoate-forming), EC 2.5.1.48, 4.3.1.-
   H2O + O-Succinyl-L-homoserine → NH3 + Succinate + H+ + 2-Oxobutyrate  (cytosol)
   Genes: SKP52_RS04465

20. Acetyl-CoA:L-homoserine O-acetyltransferase, EC 2.3.1.31
   Acetyl-CoA + L-Homoserine → CoA + O-Acetyl-L-homoserine  (cytosol)
   Genes: SKP52_RS09060 and SKP52_RS20345

Genes: SKP52_RS15795, SKP52_RS07080, SKP52_RS18455, SKP52_RS16320, SKP52_RS14700, SKP52_RS10050, SKP52_RS09630, SKP52_RS00495, SKP52_RS12060, SKP52_RS05965, SKP52_RS22695, SKP52_RS00570, SKP52_RS02205, SKP52_RS04465, SKP52_RS05945, SKP52_RS17540, SKP52_RS03120, SKP52_RS04120, SKP52_RS09060, SKP52_RS20345, SKP52_RS03680, SKP52_RS03675, SKP52_RS15055, SKP52_RS17745